1719.86 (emmamglass/PATHGENN): Metabolism of xenobiotics by cytochrome P450
Organism: Corynebacterium pseudotuberculosis
20 reactions and 3 genes.
The model file names no subsystems; reactions are grouped by the subsystem or pathway that their identifiers have in BiGG, VMH, KEGG or MetaCyc, so a group may be only a fragment of its pathway.
Identifiers like nzo:SAMEA4504057_0298 are KEGG genes, often of other species, which seem to stand in for this genome's matching genes.

1. Trichloroethanol:NAD+ oxidoreductase (rxn32682_c), EC 1.1.1.1
   Chloral hydrate + NADH + H+ ⇌ Trichloroethanol + H2O + NAD  (cytosol)
   Genes: nzo:SAMEA4504057_0298 or cpl:Cp3995_1944

2. glutathione-S-transferase (rxn16246_c), EC 2.5.1.18
   2,3-Epoxyaflatoxin B1 + GSH ⇌ Aflatoxin B1exo-8,9-epoxide-GSH  (cytosol)
   Genes: mrm:A7982_02346

3. 1,1-Dichloroethylene-Epoxide:Glutathione S-(Chloroepoxyethyl)Transferase [2-(S-Glutathionyl)Acetyl-Chloride-Forming] (rxn04895_c), EC 2.5.1.18
   2,2-Dichlorooxirane + GSH ⇌ 2-(S-Glutathionyl)acetyl chloride + Cl- + H+  (cytosol)
   Genes: mrm:A7982_02346

4. Trichloroethene:Glutathione S-(1,2-Dichlorovinyl)Transferase (rxn04903_c), EC 2.5.1.18
   TCE + GSH ⇌ DCVG + H+ + Cl-  (cytosol)
   Genes: mrm:A7982_02346

5. 2-(S-Glutathionyl)Acetyl-Chloride:Glutathione 2-(S-Glutathionyl)Acetyltransferase (rxn07181_c), EC 2.5.1.18
   GSH + 2-(S-Glutathionyl)acetyl chloride ⇌ 2-(S-Glutathionyl)acetyl glutathione + H+ + Cl-  (cytosol)
   Genes: mrm:A7982_02346

6. Chloroacetyl-Chloride:Glutathione S-Chloroacetyltransferase (rxn04896_c), EC 2.5.1.18
   Chloroacetyl chloride + GSH ⇌ S-(2-Chloroacetyl)glutathione + H+ + Cl-  (cytosol)
   Genes: mrm:A7982_02346

7. 1-Nitro-5-Hydroxy-6-Glutathionyl-5,6-Dihydronaphthalene Glutathione-Lyase (Epoxide-Forming) (rxn04832_c), EC 2.5.1.18
   1-Nitronaphthalene-5,6-oxide + GSH ⇌ 1-Nitro-5-hydroxy-6-glutathionyl-5,6-dihydronaphthalene  (cytosol)
   Genes: mrm:A7982_02346

8. 1-Nitro-7-Hydroxy-8-Glutathionyl-7,8-Dihydronaphthalene Glutathione-Lyase (Epoxide-Forming) (rxn04830_c), EC 2.5.1.18
   1-Nitronaphthalene-7,8-oxide + GSH ⇌ 1-Nitro-7-hydroxy-8-glutathionyl-7,8-dihydronaphthalene  (cytosol)
   Genes: mrm:A7982_02346

9. 2,3-Dihydro-2-S-Glutathionyl-3-Hydroxy Bromobenzene Glutathione-Lyase (Epoxide-Forming) (rxn04873_c), EC 2.5.1.18
   Bromobenzene-2,3-oxide + GSH ⇌ 2,3-Dihydro-2-S-glutathionyl-3-hydroxy bromobenzene  (cytosol)
   Genes: mrm:A7982_02346

10. 7,8-dihydro-7-hydroxy-8-S-glutathionyl-benzo[a]pyrene hydrolase (rxn15652_c), EC 2.5.1.18
   Benzo[a]pyrene-cis-7,8-dihydrodiol + GSH ⇌ 7,8-Dihydro-7-hydroxy-8-S-glutathionyl-benzo[a]pyrene + H2O  (cytosol)
   Genes: mrm:A7982_02346

11. (1S)-Hydroxy-(2S)-Glutathionyl-1,2-Dihydronaphthalene Glutathione-Lyase (Epoxide-Forming) (rxn04811_c), EC 2.5.1.18
   (1S,2R)-Naphthalene epoxide + GSH ⇌ (1S)-Hydroxy-(2S)-glutathionyl-1,2-dihydronaphthalene  (cytosol)
   Genes: mrm:A7982_02346

12. S-(2,2-Dichloro-1-Hydroxy)Ethyl-Glutathione 2,2-Dichloroacetaldehyde-Lyase (Glutathione-Forming) (rxn04894_c), EC 2.5.1.18
   2,2-Dichloroacetaldehyde + GSH ⇌ S-(2,2-Dichloro-1-hydroxy)ethyl glutathione  (cytosol)
   Genes: mrm:A7982_02346

13. 4,5-Dihydro-4-Hydroxy-5-S-Glutathionyl-Benzo[A]Pyrene Glutathione-Lyase (Epoxide-Forming) (rxn04886_c), EC 2.5.1.18
   Benzo[a]pyrene-4,5-oxide + GSH ⇌ 4,5-Dihydro-4-hydroxy-5-S-glutathionyl-benzo[a]pyrene  (cytosol)
   Genes: mrm:A7982_02346

14. 2-Bromoacetaldehyde:Glutathione S-(Formylmethyl)Transferase (rxn31883_c), EC 2.5.1.18
   2-Bromoacetaldehyde + GSH ⇌ HBr + S-(Formylmethyl)glutathione + H+  (cytosol)
   Genes: mrm:A7982_02346

15. 1,2-Dibromoethane:Glutathione Ethylenetransferase (rxn32152_c), EC 2.5.1.18
   1,2-Dibromoethane + GSH ⇌ Glutathione episulfonium ion + H+ + 2 HBr  (cytosol)
   Genes: mrm:A7982_02346

16. (1R)-Glutathionyl-(2R)-Hydroxy-1,2-Dihydronaphthalene Glutathione-Lyase (Epoxide-Forming) (rxn04810_c), EC 2.5.1.18
   GSH + (1S,2R)-Naphthalene epoxide ⇌ (1R)-Glutathionyl-(2R)-hydroxy-1,2-dihydronaphthalene  (cytosol)
   Genes: mrm:A7982_02346

17. 3,4-Dihydro-3-Hydroxy-4-S-Glutathionyl Bromobenzene Glutathione-Lyase (Epoxide-Forming) (rxn04872_c), EC 2.5.1.18
   Bromobenzene-3,4-oxide + GSH ⇌ 3,4-Dihydro-3-hydroxy-4-S-glutathionyl bromobenzene  (cytosol)
   Genes: mrm:A7982_02346

18. 1-Nitro-5-Glutathionyl-6-Hydroxy-5,6-Dihydronaphthalene Glutathione-Lyase (Epoxide-Forming) (rxn04833_c), EC 2.5.1.18
   GSH + 1-Nitronaphthalene-5,6-oxide ⇌ 1-Nitro-5-glutathionyl-6-hydroxy-5,6-dihydronaphthalene  (cytosol)
   Genes: mrm:A7982_02346

19. (1R)-Hydroxy-(2R)-Glutathionyl-1,2-Dihydronaphthalene Glutathione-Lyase (Epoxide-Forming) (rxn04809_c), EC 2.5.1.18
   (1R,2S)-Naphthalene epoxide + GSH ⇌ (1R)-Hydroxy-(2R)-glutathionyl-1,2-dihydronaphthalene  (cytosol)
   Genes: mrm:A7982_02346

20. 1-Nitro-7-Glutathionyl-8-Hydroxy-7,8-Dihydronaphthalene Glutathione-Lyase (Epoxide-Forming) (rxn04831_c), EC 2.5.1.18
   GSH + 1-Nitronaphthalene-7,8-oxide ⇌ 1-Nitro-7-glutathionyl-8-hydroxy-7,8-dihydronaphthalene  (cytosol)
   Genes: mrm:A7982_02346